# Cardiolipin Biosynthesis CL(i-13:0/a-13:0/a-25:0/a-25:0)[rac] (SMP0408677)

Organism: Mus musculus
Category: Metabolite Pathway / Metabolic

## Description
Cardiolipin (CL) is an important component of the inner mitochondrial membrane where it constitutes about 20% of the total lipid composition. It is essential for the optimal function of numerous enzymes that are involved in mitochondrial energy metabolism (Wikipedia). Cardiolipin biosynthesis occurs mainly in the mitochondria, but there also exists an alternative synthesis route for CDP-diacylglycerol that takes place in the endoplasmic reticulum. This second route may supplement this pathway. All membrane-localized enzymes are coloured dark green in the image. First, dihydroxyacetone phosphate (or glycerone phosphate) from glycolysis is used by the cytosolic enzyme glycerol-3-phosphate dehydrogenase [NAD(+)] to synthesize sn-glycerol 3-phosphate. Second, the mitochondrial outer membrane enzyme glycerol-3-phosphate acyltransferase esterifies an acyl-group to the sn-1 position of sn-glycerol 3-phosphate to form 1-acyl-sn-glycerol 3-phosphate (lysophosphatidic acid or LPA). Third, the enzyme 1-acyl-sn-glycerol-3-phosphate acyltransferase converts LPA into phosphatidic acid (PA or 1,2-diacyl-sn-glycerol 3-phosphate) by esterifying an acyl-group to the sn-2 position of the glycerol backbone. PA is then transferred to the inner mitochondrial membrane to continue cardiolipin synthesis. Fourth, magnesium-dependent phosphatidate cytidylyltransferase catalyzes the conversion of PA into CDP-diacylglycerol. Fifth, CDP-diacylglycerol--glycerol-3-phosphate 3-phosphatidyltransferase synthesizes phosphatidylglycerophosphate (PGP). Sixth, phosphatidylglycerophosphatase and protein-tyrosine phosphatase dephosphorylates PGP to form phosphatidylglycerol (PG). Last, cardiolipin synthase catalyzes the synthesis of cardiolipin by transferring a phosphatidyl group from a second CDP-diacylglycerol to PG. It requires a divalent metal cation cofactor.

## Proteins
Glycerol-3-phosphate dehydrogenase [NAD(+)], cytoplasmic (Gpd1, P13707); Glycerol-3-phosphate dehydrogenase [NAD(+)], cytoplasmic (Gpd1, Q5DTS5); 1-Acyl-sn-glycerol-3-phosphate acyltransferase epsilon (Agpat5, Q9D1E8); 1-acyl-sn-glycerol-3-phosphate acyltransferase epsilon (Agpat5, Q8CGN6); Phosphatidate cytidylyltransferase 2 (Cds2, Q99L43); Phosphatidate cytidylyltransferase 2 (Cds2, Q6NSU1); CDP-diacylglycerol--glycerol-3-phosphate 3-phosphatidyltransferase, mitochondrial (Pgs1, Q8BHF7); CDP-diacylglycerol--glycerol-3-phosphate 3-phosphatidyltransferase, mitochondrial (Pgs1, Q8R4R7); Phosphatidylglycerophosphatase and protein-tyrosine phosphatase 1 (Ptpmt1, Q66GT5); Phosphatidylglycerophosphatase and protein-tyrosine phosphatase 1 (Ptpmt1, Q9D622); Glycerol-3-phosphate acyltransferase; Cardiolipin synthase

## Genes in the diagram
Gpam, Crls1

## Metabolites
Anteisotridecanoyl-CoA; CDP-DG(a-25:0/a-25:0); CDP-DG(i-13:0/a-13:0); Coenzyme A; Cytidine monophosphate; Cytidine triphosphate; Dihydroxyacetone phosphate; Glycerol 3-phosphate; Hydrogen Ion; Isotridecanoyl-CoA; LysoPA(i-13:0/0:0); NAD; NADH; PA(i-13:0/a-13:0); PG(16:0/16:0); PGP(i-13:0/a-13:0); Phosphate; Pyrophosphate; Water

## Reactions among these elements
1. Dihydroxyacetone phosphate + NADH => Glycerol 3-phosphate + NAD; catalysed by Glycerol-3-phosphate dehydrogenase [NAD(+)], cytoplasmic (Gpd1)
2. Isotridecanoyl-CoA + Glycerol 3-phosphate => Coenzyme A + LysoPA(i-13:0/0:0); catalysed by Glycerol-3-phosphate acyltransferase
3. LysoPA(i-13:0/0:0) + Anteisotridecanoyl-CoA => PA(i-13:0/a-13:0) + Coenzyme A; catalysed by 1-Acyl-sn-glycerol-3-phosphate acyltransferase epsilon
4. Cytidine triphosphate + PA(i-13:0/a-13:0) => Pyrophosphate + CDP-DG(i-13:0/a-13:0); catalysed by Phosphatidate cytidylyltransferase 2
5. CDP-DG(i-13:0/a-13:0) + Glycerol 3-phosphate => PGP(i-13:0/a-13:0) + Cytidine monophosphate; catalysed by CDP-diacylglycerol--glycerol-3-phosphate 3-phosphatidyltransferase, mitochondrial

## References
PMID 3027100, PMID 3755721, PMID 3015943, PMID 1721057, PMID 16682971, PMID 16141072